Bacteroides uniformis ATCC 8492 (zimmmermann-kogadeeva-group/GEMsembler): Exchange/demand reaction (part 1 of 2)
Organism: Bacteroides uniformis ATCC 8492
558 reactions and 106 genes.

- ATP + Water -> ADP + proton + hydrogenphosphate in the cytoplasm. Demand for ATP, Cytosolic, no gene assigned.
- mucin-type O-glycan No 10 <-> in the extracellular. mucin-type O-glycan No 10 exchange, encoded by exchange_reaction.
- mucin-type O-glycan No 100 <-> in the extracellular. mucin-type O-glycan No 100 exchange, encoded by exchange_reaction.
- released mucin-type O-glycan No 100 <-> in the extracellular. released mucin-type O-glycan No 100 exchange, encoded by exchange_reaction.
- mucin-type O-glycan No 101 <-> in the extracellular. mucin-type O-glycan No 101 exchange, encoded by exchange_reaction.
- released mucin-type O-glycan No 101 <-> in the extracellular. released mucin-type O-glycan No 101 exchange, encoded by exchange_reaction.
- mucin-type O-glycan No 102 <-> in the extracellular. mucin-type O-glycan No 102 exchange, encoded by exchange_reaction.
- released mucin-type O-glycan No 102 <-> in the extracellular. released mucin-type O-glycan No 102 exchange, encoded by exchange_reaction.
- mucin-type O-glycan No 103 <-> in the extracellular. mucin-type O-glycan No 103 exchange, encoded by exchange_reaction.
- released mucin-type O-glycan No 103 <-> in the extracellular. released mucin-type O-glycan No 103 exchange, encoded by exchange_reaction.
- mucin-type O-glycan No 104 <-> in the extracellular. mucin-type O-glycan No 104 exchange, encoded by exchange_reaction.
- released mucin-type O-glycan No 104 <-> in the extracellular. released mucin-type O-glycan No 104 exchange, encoded by exchange_reaction.
- mucin-type O-glycan No 105 <-> in the extracellular. mucin-type O-glycan No 105 exchange, encoded by exchange_reaction.
- released mucin-type O-glycan No 105 <-> in the extracellular. released mucin-type O-glycan No 105 exchange, encoded by exchange_reaction.
- mucin-type O-glycan No 106 <-> in the extracellular. mucin-type O-glycan No 106 exchange, encoded by exchange_reaction.
- released mucin-type O-glycan No 106 <-> in the extracellular. released mucin-type O-glycan No 106 exchange, encoded by exchange_reaction.
- mucin-type O-glycan No 107 <-> in the extracellular. mucin-type O-glycan No 107 exchange, encoded by exchange_reaction.
- released mucin-type O-glycan No 107 <-> in the extracellular. released mucin-type O-glycan No 107 exchange, encoded by exchange_reaction.
- mucin-type O-glycan No 108 <-> in the extracellular. mucin-type O-glycan No 108 exchange, encoded by exchange_reaction.
- released mucin-type O-glycan No 108 <-> in the extracellular. released mucin-type O-glycan No 108 exchange, encoded by exchange_reaction.
- mucin-type O-glycan No 109 <-> in the extracellular. mucin-type O-glycan No 109 exchange, encoded by exchange_reaction.
- released mucin-type O-glycan No 109 <-> in the extracellular. released mucin-type O-glycan No 109 exchange, encoded by exchange_reaction.
- released mucin-type O-glycan No 10 <-> in the extracellular. released mucin-type O-glycan No 10 exchange, encoded by exchange_reaction.
- mucin-type O-glycan No 110 <-> in the extracellular. mucin-type O-glycan No 110 exchange, encoded by exchange_reaction.
- released mucin-type O-glycan No 110 <-> in the extracellular. released mucin-type O-glycan No 110 exchange, encoded by exchange_reaction.
- mucin-type O-glycan No 111 <-> in the extracellular. mucin-type O-glycan No 111 exchange, encoded by exchange_reaction.
- released mucin-type O-glycan No 111 <-> in the extracellular. released mucin-type O-glycan No 111 exchange, encoded by exchange_reaction.
- mucin-type O-glycan No 112 <-> in the extracellular. mucin-type O-glycan No 112 exchange, encoded by exchange_reaction.
- released mucin-type O-glycan No 112 <-> in the extracellular. released mucin-type O-glycan No 112 exchange, encoded by exchange_reaction.
- mucin-type O-glycan No 113 <-> in the extracellular. mucin-type O-glycan No 113 exchange, encoded by exchange_reaction.
- released mucin-type O-glycan No 113 <-> in the extracellular. released mucin-type O-glycan No 113 exchange, encoded by exchange_reaction.
- mucin-type O-glycan No 114 <-> in the extracellular. mucin-type O-glycan No 114 exchange, encoded by exchange_reaction.
- released mucin-type O-glycan No 114 <-> in the extracellular. released mucin-type O-glycan No 114 exchange, encoded by exchange_reaction.
- mucin-type O-glycan No 115 <-> in the extracellular. mucin-type O-glycan No 115 exchange, encoded by exchange_reaction.
- released mucin-type O-glycan No 115 <-> in the extracellular. released mucin-type O-glycan No 115 exchange, encoded by exchange_reaction.
- mucin-type O-glycan No 116 <-> in the extracellular. mucin-type O-glycan No 116 exchange, encoded by exchange_reaction.
- released mucin-type O-glycan No 116 <-> in the extracellular. released mucin-type O-glycan No 116 exchange, encoded by exchange_reaction.
- mucin-type O-glycan No 117 <-> in the extracellular. mucin-type O-glycan No 117 exchange, encoded by exchange_reaction.
- released mucin-type O-glycan No 117 <-> in the extracellular. released mucin-type O-glycan No 117 exchange, encoded by exchange_reaction.
- mucin-type O-glycan No 118 <-> in the extracellular. mucin-type O-glycan No 118 exchange, encoded by exchange_reaction.
- released mucin-type O-glycan No 118 <-> in the extracellular. released mucin-type O-glycan No 118 exchange, encoded by exchange_reaction.
- mucin-type O-glycan No 119 <-> in the extracellular. mucin-type O-glycan No 119 exchange, encoded by exchange_reaction.
- released mucin-type O-glycan No 119 <-> in the extracellular. released mucin-type O-glycan No 119 exchange, encoded by exchange_reaction.
- mucin-type O-glycan No 12 <-> in the extracellular. mucin-type O-glycan No 12 exchange, encoded by exchange_reaction.
- mucin-type O-glycan No 120 <-> in the extracellular. mucin-type O-glycan No 120 exchange, encoded by exchange_reaction.
- released mucin-type O-glycan No 120 <-> in the extracellular. released mucin-type O-glycan No 120 exchange, encoded by exchange_reaction.
- mucin-type O-glycan No 121 <-> in the extracellular. mucin-type O-glycan No 121 exchange, encoded by exchange_reaction.
- released mucin-type O-glycan No 121 <-> in the extracellular. released mucin-type O-glycan No 121 exchange, encoded by exchange_reaction.
- mucin-type O-glycan No 122 <-> in the extracellular. mucin-type O-glycan No 122 exchange, encoded by exchange_reaction.
- released mucin-type O-glycan No 122 <-> in the extracellular. released mucin-type O-glycan No 122 exchange, encoded by exchange_reaction.
- mucin-type O-glycan No 123 <-> in the extracellular. mucin-type O-glycan No 123 exchange, encoded by exchange_reaction.
- released mucin-type O-glycan No 123 <-> in the extracellular. released mucin-type O-glycan No 123 exchange, encoded by exchange_reaction.
- mucin-type O-glycan No 124 <-> in the extracellular. mucin-type O-glycan No 124 exchange, encoded by exchange_reaction.
- released mucin-type O-glycan No 124 <-> in the extracellular. released mucin-type O-glycan No 124 exchange, encoded by exchange_reaction.
- mucin-type O-glycan No 126 <-> in the extracellular. mucin-type O-glycan No 126 exchange, encoded by exchange_reaction.
- released mucin-type O-glycan No 126 <-> in the extracellular. released mucin-type O-glycan No 126 exchange, encoded by exchange_reaction.
- mucin-type O-glycan No 127 <-> in the extracellular. mucin-type O-glycan No 127 exchange, encoded by exchange_reaction.
- released mucin-type O-glycan No 127 <-> in the extracellular. released mucin-type O-glycan No 127 exchange, encoded by exchange_reaction.
- mucin-type O-glycan No 128 <-> in the extracellular. mucin-type O-glycan No 128 exchange, encoded by exchange_reaction.
- released mucin-type O-glycan No 128 <-> in the extracellular. released mucin-type O-glycan No 128 exchange, encoded by exchange_reaction.
- mucin-type O-glycan No 129 <-> in the extracellular. mucin-type O-glycan No 129 exchange, encoded by exchange_reaction.
- released mucin-type O-glycan No 129 <-> in the extracellular. released mucin-type O-glycan No 129 exchange, encoded by exchange_reaction.
- released mucin-type O-glycan No 12 <-> in the extracellular. released mucin-type O-glycan No 12 exchange, encoded by exchange_reaction.
- mucin-type O-glycan No 13 <-> in the extracellular. mucin-type O-glycan No 13 exchange, encoded by exchange_reaction.
- mucin-type O-glycan No 130 <-> in the extracellular. mucin-type O-glycan No 130 exchange, encoded by exchange_reaction.
- released mucin-type O-glycan No 130 <-> in the extracellular. released mucin-type O-glycan No 130 exchange, encoded by exchange_reaction.
- mucin-type O-glycan No 131 <-> in the extracellular. mucin-type O-glycan No 131 exchange, encoded by exchange_reaction.
- released mucin-type O-glycan No 131 <-> in the extracellular. released mucin-type O-glycan No 131 exchange, encoded by exchange_reaction.
- mucin-type O-glycan No 132 <-> in the extracellular. mucin-type O-glycan No 132 exchange, encoded by exchange_reaction.
- released mucin-type O-glycan No 132 <-> in the extracellular. released mucin-type O-glycan No 132 exchange, encoded by exchange_reaction.
- mucin-type O-glycan No 133 <-> in the extracellular. mucin-type O-glycan No 133 exchange, encoded by exchange_reaction.
- released mucin-type O-glycan No 133 <-> in the extracellular. released mucin-type O-glycan No 133 exchange, encoded by exchange_reaction.
- mucin-type O-glycan No 134 <-> in the extracellular. mucin-type O-glycan No 134 exchange, encoded by exchange_reaction.
- released mucin-type O-glycan No 134 <-> in the extracellular. released mucin-type O-glycan No 134 exchange, encoded by exchange_reaction.
- mucin-type O-glycan No 135 <-> in the extracellular. mucin-type O-glycan No 135 exchange, encoded by exchange_reaction.
- released mucin-type O-glycan No 135 <-> in the extracellular. released mucin-type O-glycan No 135 exchange, encoded by exchange_reaction.
- mucin-type O-glycan No 136 <-> in the extracellular. mucin-type O-glycan No 136 exchange, encoded by exchange_reaction.
- released mucin-type O-glycan No 136 <-> in the extracellular. released mucin-type O-glycan No 136 exchange, encoded by exchange_reaction.
- mucin-type O-glycan No 137 <-> in the extracellular. mucin-type O-glycan No 137 exchange, encoded by exchange_reaction.
- released mucin-type O-glycan No 137 <-> in the extracellular. released mucin-type O-glycan No 137 exchange, encoded by exchange_reaction.
- mucin-type O-glycan No 138 <-> in the extracellular. mucin-type O-glycan No 138 exchange, encoded by exchange_reaction.
- released mucin-type O-glycan No 138 <-> in the extracellular. released mucin-type O-glycan No 138 exchange, encoded by exchange_reaction.
- mucin-type O-glycan No 139 <-> in the extracellular. mucin-type O-glycan No 139 exchange, encoded by exchange_reaction.
- released mucin-type O-glycan No 139 <-> in the extracellular. released mucin-type O-glycan No 139 exchange, encoded by exchange_reaction.
- released mucin-type O-glycan No 13 <-> in the extracellular. released mucin-type O-glycan No 13 exchange, encoded by exchange_reaction.
- mucin-type O-glycan No 14 <-> in the extracellular. mucin-type O-glycan No 14 exchange, encoded by exchange_reaction.
- mucin-type O-glycan No 140 <-> in the extracellular. mucin-type O-glycan No 140 exchange, encoded by exchange_reaction.
- released mucin-type O-glycan No 140 <-> in the extracellular. released mucin-type O-glycan No 140 exchange, encoded by exchange_reaction.
- mucin-type O-glycan No 141 <-> in the extracellular. mucin-type O-glycan No 141 exchange, encoded by exchange_reaction.
- released mucin-type O-glycan No 141 <-> in the extracellular. released mucin-type O-glycan No 141 exchange, encoded by exchange_reaction.
- mucin-type O-glycan No 142 <-> in the extracellular. mucin-type O-glycan No 142 exchange, encoded by exchange_reaction.
- released mucin-type O-glycan No 142 <-> in the extracellular. released mucin-type O-glycan No 142 exchange, encoded by exchange_reaction.
- mucin-type O-glycan No 143 <-> in the extracellular. mucin-type O-glycan No 143 exchange, encoded by exchange_reaction.
- released mucin-type O-glycan No 143 <-> in the extracellular. released mucin-type O-glycan No 143 exchange, encoded by exchange_reaction.
- mucin-type O-glycan No 144 <-> in the extracellular. mucin-type O-glycan No 144 exchange, encoded by exchange_reaction.
- released mucin-type O-glycan No 144 <-> in the extracellular. released mucin-type O-glycan No 144 exchange, encoded by exchange_reaction.
- mucin-type O-glycan No 145 <-> in the extracellular. mucin-type O-glycan No 145 exchange, encoded by exchange_reaction.
- released mucin-type O-glycan No 145 <-> in the extracellular. released mucin-type O-glycan No 145 exchange, encoded by exchange_reaction.
- mucin-type O-glycan No 146 <-> in the extracellular. mucin-type O-glycan No 146 exchange, encoded by exchange_reaction.
- released mucin-type O-glycan No 146 <-> in the extracellular. released mucin-type O-glycan No 146 exchange, encoded by exchange_reaction.
- mucin-type O-glycan No 147 <-> in the extracellular. mucin-type O-glycan No 147 exchange, encoded by exchange_reaction.
- released mucin-type O-glycan No 147 <-> in the extracellular. released mucin-type O-glycan No 147 exchange, encoded by exchange_reaction.
- mucin-type O-glycan No 148 <-> in the extracellular. mucin-type O-glycan No 148 exchange, encoded by exchange_reaction.
- released mucin-type O-glycan No 148 <-> in the extracellular. released mucin-type O-glycan No 148 exchange, encoded by exchange_reaction.
- mucin-type O-glycan No 149 <-> in the extracellular. mucin-type O-glycan No 149 exchange, encoded by exchange_reaction.
- released mucin-type O-glycan No 149 <-> in the extracellular. released mucin-type O-glycan No 149 exchange, encoded by exchange_reaction.
- released mucin-type O-glycan No 14 <-> in the extracellular. released mucin-type O-glycan No 14 exchange, encoded by exchange_reaction.
- mucin-type O-glycan No 15 <-> in the extracellular. mucin-type O-glycan No 15 exchange, encoded by exchange_reaction.
- mucin-type O-glycan No 150 <-> in the extracellular. mucin-type O-glycan No 150 exchange, encoded by exchange_reaction.
- released mucin-type O-glycan No 150 <-> in the extracellular. released mucin-type O-glycan No 150 exchange, encoded by exchange_reaction.
- mucin-type O-glycan No 151 <-> in the extracellular. mucin-type O-glycan No 151 exchange, encoded by exchange_reaction.
- released mucin-type O-glycan No 151 <-> in the extracellular. released mucin-type O-glycan No 151 exchange, encoded by exchange_reaction.
- mucin-type O-glycan No 152 <-> in the extracellular. mucin-type O-glycan No 152 exchange, encoded by exchange_reaction.
- released mucin-type O-glycan No 152 <-> in the extracellular. released mucin-type O-glycan No 152 exchange, encoded by exchange_reaction.
- mucin-type O-glycan No 153 <-> in the extracellular. mucin-type O-glycan No 153 exchange, encoded by exchange_reaction.
- released mucin-type O-glycan No 153 <-> in the extracellular. released mucin-type O-glycan No 153 exchange, encoded by exchange_reaction.
- mucin-type O-glycan No 154 <-> in the extracellular. mucin-type O-glycan No 154 exchange, encoded by exchange_reaction.
- released mucin-type O-glycan No 154 <-> in the extracellular. released mucin-type O-glycan No 154 exchange, encoded by exchange_reaction.
- mucin-type O-glycan No 155 <-> in the extracellular. mucin-type O-glycan No 155 exchange, encoded by exchange_reaction.
- released mucin-type O-glycan No 155 <-> in the extracellular. released mucin-type O-glycan No 155 exchange, encoded by exchange_reaction.
- mucin-type O-glycan No 156 <-> in the extracellular. mucin-type O-glycan No 156 exchange, encoded by exchange_reaction.
- released mucin-type O-glycan No 156 <-> in the extracellular. released mucin-type O-glycan No 156 exchange, encoded by exchange_reaction.
- mucin-type O-glycan No 157 <-> in the extracellular. mucin-type O-glycan No 157 exchange, encoded by exchange_reaction.
- released mucin-type O-glycan No 157 <-> in the extracellular. released mucin-type O-glycan No 157 exchange, encoded by exchange_reaction.
- mucin-type O-glycan No 158 <-> in the extracellular. mucin-type O-glycan No 158 exchange, encoded by exchange_reaction.
- released mucin-type O-glycan No 158 <-> in the extracellular. released mucin-type O-glycan No 158 exchange, encoded by exchange_reaction.
- mucin-type O-glycan No 159 <-> in the extracellular. mucin-type O-glycan No 159 exchange, encoded by exchange_reaction.
- released mucin-type O-glycan No 159 <-> in the extracellular. released mucin-type O-glycan No 159 exchange, encoded by exchange_reaction.
- released mucin-type O-glycan No 15 <-> in the extracellular. released mucin-type O-glycan No 15 exchange, encoded by exchange_reaction.
- mucin-type O-glycan No 16 <-> in the extracellular. mucin-type O-glycan No 16 exchange, encoded by exchange_reaction.
- mucin-type O-glycan No 160 <-> in the extracellular. mucin-type O-glycan No 160 exchange, encoded by exchange_reaction.
- released mucin-type O-glycan No 160 <-> in the extracellular. released mucin-type O-glycan No 160 exchange, encoded by exchange_reaction.
- mucin-type O-glycan No 161 <-> in the extracellular. mucin-type O-glycan No 161 exchange, encoded by exchange_reaction.
- released mucin-type O-glycan No 161 <-> in the extracellular. released mucin-type O-glycan No 161 exchange, encoded by exchange_reaction.
- mucin-type O-glycan No 162 <-> in the extracellular. mucin-type O-glycan No 162 exchange, encoded by exchange_reaction.
- released mucin-type O-glycan No 162 <-> in the extracellular. released mucin-type O-glycan No 162 exchange, encoded by exchange_reaction.
- mucin-type O-glycan No 163 <-> in the extracellular. mucin-type O-glycan No 163 exchange, encoded by exchange_reaction.
- released mucin-type O-glycan No 163 <-> in the extracellular. released mucin-type O-glycan No 163 exchange, encoded by exchange_reaction.
- mucin-type O-glycan No 164 <-> in the extracellular. mucin-type O-glycan No 164 exchange, encoded by exchange_reaction.
- released mucin-type O-glycan No 164 <-> in the extracellular. released mucin-type O-glycan No 164 exchange, encoded by exchange_reaction.
- mucin-type O-glycan No 165 <-> in the extracellular. mucin-type O-glycan No 165 exchange, encoded by exchange_reaction.
- released mucin-type O-glycan No 165 <-> in the extracellular. released mucin-type O-glycan No 165 exchange, encoded by exchange_reaction.
- mucin-type O-glycan No 166 <-> in the extracellular. mucin-type O-glycan No 166 exchange, encoded by exchange_reaction.
- released mucin-type O-glycan No 166 <-> in the extracellular. released mucin-type O-glycan No 166 exchange, encoded by exchange_reaction.
- mucin-type O-glycan No 167 <-> in the extracellular. mucin-type O-glycan No 167 exchange, encoded by exchange_reaction.
- released mucin-type O-glycan No 167 <-> in the extracellular. released mucin-type O-glycan No 167 exchange, encoded by exchange_reaction.
- mucin-type O-glycan No 168 <-> in the extracellular. mucin-type O-glycan No 168 exchange, encoded by exchange_reaction.
- released mucin-type O-glycan No 168 <-> in the extracellular. released mucin-type O-glycan No 168 exchange, encoded by exchange_reaction.
- mucin-type O-glycan No 169 <-> in the extracellular. mucin-type O-glycan No 169 exchange, encoded by exchange_reaction.
- released mucin-type O-glycan No 169 <-> in the extracellular. released mucin-type O-glycan No 169 exchange, encoded by exchange_reaction.
- released mucin-type O-glycan No 16 <-> in the extracellular. released mucin-type O-glycan No 16 exchange, encoded by exchange_reaction.
- mucin-type O-glycan No 17 <-> in the extracellular. mucin-type O-glycan No 17 exchange, encoded by exchange_reaction.
- mucin-type O-glycan No 170 <-> in the extracellular. mucin-type O-glycan No 170 exchange, encoded by exchange_reaction.
- released mucin-type O-glycan No 170 <-> in the extracellular. released mucin-type O-glycan No 170 exchange, encoded by exchange_reaction.
- mucin-type O-glycan No 171 <-> in the extracellular. mucin-type O-glycan No 171 exchange, encoded by exchange_reaction.
- released mucin-type O-glycan No 171 <-> in the extracellular. released mucin-type O-glycan No 171 exchange, encoded by exchange_reaction.
- mucin-type O-glycan No 172 <-> in the extracellular. mucin-type O-glycan No 172 exchange, encoded by exchange_reaction.
- released mucin-type O-glycan No 172 <-> in the extracellular. released mucin-type O-glycan No 172 exchange, encoded by exchange_reaction.
- mucin-type O-glycan No 173 <-> in the extracellular. mucin-type O-glycan No 173 exchange, encoded by exchange_reaction.
- released mucin-type O-glycan No 173 <-> in the extracellular. released mucin-type O-glycan No 173 exchange, encoded by exchange_reaction.
- mucin-type O-glycan No 174 <-> in the extracellular. mucin-type O-glycan No 174 exchange, encoded by exchange_reaction.
- released mucin-type O-glycan No 174 <-> in the extracellular. released mucin-type O-glycan No 174 exchange, encoded by exchange_reaction.
- mucin-type O-glycan No 175 <-> in the extracellular. mucin-type O-glycan No 175 exchange, encoded by exchange_reaction.
- released mucin-type O-glycan No 175 <-> in the extracellular. released mucin-type O-glycan No 175 exchange, encoded by exchange_reaction.
- mucin-type O-glycan No 176 <-> in the extracellular. mucin-type O-glycan No 176 exchange, encoded by exchange_reaction.
- released mucin-type O-glycan No 176 <-> in the extracellular. released mucin-type O-glycan No 176 exchange, encoded by exchange_reaction.
- mucin-type O-glycan No 177 <-> in the extracellular. mucin-type O-glycan No 177 exchange, encoded by exchange_reaction.
- released mucin-type O-glycan No 177 <-> in the extracellular. released mucin-type O-glycan No 177 exchange, encoded by exchange_reaction.
- mucin-type O-glycan No 178 <-> in the extracellular. mucin-type O-glycan No 178 exchange, encoded by exchange_reaction.
- released mucin-type O-glycan No 178 <-> in the extracellular. released mucin-type O-glycan No 178 exchange, encoded by exchange_reaction.
- mucin-type O-glycan No 179 <-> in the extracellular. mucin-type O-glycan No 179 exchange, encoded by exchange_reaction.
- released mucin-type O-glycan No 179 <-> in the extracellular. released mucin-type O-glycan No 179 exchange, encoded by exchange_reaction.
- released mucin-type O-glycan No 17 <-> in the extracellular. released mucin-type O-glycan No 17 exchange, encoded by exchange_reaction.
- mucin-type O-glycan No 18 <-> in the extracellular. mucin-type O-glycan No 18 exchange, encoded by exchange_reaction.
- mucin-type O-glycan No 180 <-> in the extracellular. mucin-type O-glycan No 180 exchange, encoded by exchange_reaction.
- released mucin-type O-glycan No 180 <-> in the extracellular. released mucin-type O-glycan No 180 exchange, encoded by exchange_reaction.
- mucin-type O-glycan No 181 <-> in the extracellular. mucin-type O-glycan No 181 exchange, encoded by exchange_reaction.
- released mucin-type O-glycan No 181 <-> in the extracellular. released mucin-type O-glycan No 181 exchange, encoded by exchange_reaction.
- mucin-type O-glycan No 182 <-> in the extracellular. mucin-type O-glycan No 182 exchange, encoded by exchange_reaction.
- released mucin-type O-glycan No 182 <-> in the extracellular. released mucin-type O-glycan No 182 exchange, encoded by exchange_reaction.
- mucin-type O-glycan No 183 <-> in the extracellular. mucin-type O-glycan No 183 exchange, encoded by exchange_reaction.
- released mucin-type O-glycan No 183 <-> in the extracellular. released mucin-type O-glycan No 183 exchange, encoded by exchange_reaction.
- mucin-type O-glycan No 185 <-> in the extracellular. mucin-type O-glycan No 185 exchange, encoded by exchange_reaction.
- released mucin-type O-glycan No 185 <-> in the extracellular. released mucin-type O-glycan No 185 exchange, encoded by exchange_reaction.
- mucin-type O-glycan No 186 <-> in the extracellular. mucin-type O-glycan No 186 exchange, encoded by exchange_reaction.
- released mucin-type O-glycan No 186 <-> in the extracellular. released mucin-type O-glycan No 186 exchange, encoded by exchange_reaction.
- mucin-type O-glycan No 187 <-> in the extracellular. mucin-type O-glycan No 187 exchange, encoded by exchange_reaction.
- released mucin-type O-glycan No 187 <-> in the extracellular. released mucin-type O-glycan No 187 exchange, encoded by exchange_reaction.
- mucin-type O-glycan No 188 <-> in the extracellular. mucin-type O-glycan No 188 exchange, encoded by exchange_reaction.
- released mucin-type O-glycan No 188 <-> in the extracellular. released mucin-type O-glycan No 188 exchange, encoded by exchange_reaction.
- mucin-type O-glycan No 189 <-> in the extracellular. mucin-type O-glycan No 189 exchange, encoded by exchange_reaction.
- released mucin-type O-glycan No 189 <-> in the extracellular. released mucin-type O-glycan No 189 exchange, encoded by exchange_reaction.
- released mucin-type O-glycan No 18 <-> in the extracellular. released mucin-type O-glycan No 18 exchange, encoded by exchange_reaction.
- mucin-type O-glycan No 19 <-> in the extracellular. mucin-type O-glycan No 19 exchange, encoded by exchange_reaction.
- mucin-type O-glycan No 190 <-> in the extracellular. mucin-type O-glycan No 190 exchange, encoded by exchange_reaction.
- released mucin-type O-glycan No 190 <-> in the extracellular. released mucin-type O-glycan No 190 exchange, encoded by exchange_reaction.
- mucin-type O-glycan No 191 <-> in the extracellular. mucin-type O-glycan No 191 exchange, encoded by exchange_reaction.
- released mucin-type O-glycan No 191 <-> in the extracellular. released mucin-type O-glycan No 191 exchange, encoded by exchange_reaction.
- mucin-type O-glycan No 192 <-> in the extracellular. mucin-type O-glycan No 192 exchange, encoded by exchange_reaction.
- released mucin-type O-glycan No 192 <-> in the extracellular. released mucin-type O-glycan No 192 exchange, encoded by exchange_reaction.
- mucin-type O-glycan No 193 <-> in the extracellular. mucin-type O-glycan No 193 exchange, encoded by exchange_reaction.
- released mucin-type O-glycan No 193 <-> in the extracellular. released mucin-type O-glycan No 193 exchange, encoded by exchange_reaction.
- mucin-type O-glycan No 194 <-> in the extracellular. mucin-type O-glycan No 194 exchange, encoded by exchange_reaction.
- released mucin-type O-glycan No 194 <-> in the extracellular. released mucin-type O-glycan No 194 exchange, encoded by exchange_reaction.
- mucin-type O-glycan No 195 <-> in the extracellular. mucin-type O-glycan No 195 exchange, encoded by exchange_reaction.
- released mucin-type O-glycan No 195 <-> in the extracellular. released mucin-type O-glycan No 195 exchange, encoded by exchange_reaction.
- mucin-type O-glycan No 196 <-> in the extracellular. mucin-type O-glycan No 196 exchange, encoded by exchange_reaction.
- released mucin-type O-glycan No 196 <-> in the extracellular. released mucin-type O-glycan No 196 exchange, encoded by exchange_reaction.
- released mucin-type O-glycan No 19 <-> in the extracellular. released mucin-type O-glycan No 19 exchange, encoded by exchange_reaction.
- mucin-type O-glycan No 2 <-> in the extracellular. mucin-type O-glycan No 2 exchange, encoded by exchange_reaction.
- mucin-type O-glycan No 20 <-> in the extracellular. mucin-type O-glycan No 20 exchange, encoded by exchange_reaction.
- released mucin-type O-glycan No 20 <-> in the extracellular. released mucin-type O-glycan No 20 exchange, encoded by exchange_reaction.
- mucin-type O-glycan No 21 <-> in the extracellular. mucin-type O-glycan No 21 exchange, encoded by exchange_reaction.
- released mucin-type O-glycan No 21 <-> in the extracellular. released mucin-type O-glycan No 21 exchange, encoded by exchange_reaction.
- mucin-type O-glycan No 22 <-> in the extracellular. mucin-type O-glycan No 22 exchange, encoded by exchange_reaction.
- released mucin-type O-glycan No 22 <-> in the extracellular. released mucin-type O-glycan No 22 exchange, encoded by exchange_reaction.
- mucin-type O-glycan No 23 <-> in the extracellular. mucin-type O-glycan No 23 exchange, encoded by exchange_reaction.
- released mucin-type O-glycan No 23 <-> in the extracellular. released mucin-type O-glycan No 23 exchange, encoded by exchange_reaction.
- mucin-type O-glycan No 24 <-> in the extracellular. mucin-type O-glycan No 24 exchange, encoded by exchange_reaction.
- released mucin-type O-glycan No 24 <-> in the extracellular. released mucin-type O-glycan No 24 exchange, encoded by exchange_reaction.
- mucin-type O-glycan No 25 <-> in the extracellular. mucin-type O-glycan No 25 exchange, encoded by exchange_reaction.
- released mucin-type O-glycan No 25 <-> in the extracellular. released mucin-type O-glycan No 25 exchange, encoded by exchange_reaction.
- mucin-type O-glycan No 26 <-> in the extracellular. mucin-type O-glycan No 26 exchange, encoded by exchange_reaction.
- released mucin-type O-glycan No 26 <-> in the extracellular. released mucin-type O-glycan No 26 exchange, encoded by exchange_reaction.
- mucin-type O-glycan No 27 <-> in the extracellular. mucin-type O-glycan No 27 exchange, encoded by exchange_reaction.
- released mucin-type O-glycan No 27 <-> in the extracellular. released mucin-type O-glycan No 27 exchange, encoded by exchange_reaction.
- mucin-type O-glycan No 28 <-> in the extracellular. mucin-type O-glycan No 28 exchange, encoded by exchange_reaction.
- released mucin-type O-glycan No 28 <-> in the extracellular. released mucin-type O-glycan No 28 exchange, encoded by exchange_reaction.